MetaCyc:L-phenylalanine biosynthesis II in an organism or community that the file does not name
Subsystem of Model Exported from COBRA Toolbox (emilpaulitz/PCM), a genome-scale metabolic model of an organism or community that the file does not name. It holds 4 reactions and 13 genes.

reaction | equation | compartment | EC | gene rule | PMID
R01715: Chorismate pyruvatemutase | Chorismate ⇌ Prephenate | chloroplast | 5.4.99.5 | - | -
R07276: L-arogenate:2-oxoglutarate aminotransferase | alpha-Ketoglutarate, 2-Oxoglutarate + Arogenate ⇌ Glutamate + Prephenate | chloroplast | 2.6.1.79 | - | -
AGNDA_h: AGN dehydratase | H+, proton + Arogenate → H2O, water + CO2, carbon dioxide + Phenylalanine | chloroplast | 4.2.1.91 | CFC21_015183 or CFC21_017279 or CFC21_023684 or CFC21_027803 or CFC21_028415 or CFC21_030013 or CFC21_030015 or CFC21_051866 or CFC21_057959 or CFC21_062016 or CFC21_079316 or lcl_CM022216.1_prot_KAF7016394.1_3728 or lcl_CM022224.1_prot_KAF7067441.1_4711 | -
R00691: L-arogenate hydro-lyase (decarboxylating; L-phenylalanine-forming) | H+, proton + Arogenate → H2O, water + CO2, carbon dioxide + Phenylalanine | chloroplast | 4.2.1.51, 4.2.1.91 | CFC21_015183 or CFC21_017279 or CFC21_023684 or CFC21_027803 or CFC21_028415 or CFC21_030013 or CFC21_030015 or CFC21_051866 or CFC21_057959 or CFC21_062016 or CFC21_079316 or lcl_CM022216.1_prot_KAF7016394.1_3728 or lcl_CM022224.1_prot_KAF7067441.1_4711 | -

Genes: CFC21_015183, CFC21_017279, CFC21_023684, CFC21_027803, CFC21_028415, CFC21_030013, CFC21_030015, CFC21_051866, CFC21_057959, CFC21_062016, CFC21_079316, lcl_CM022216.1_prot_KAF7016394.1_3728, lcl_CM022224.1_prot_KAF7067441.1_4711